Pantothenate and CoA biosynthesis in Acidaminococcus fermentans DSM 20731
Subsystem of KBase model GCF_000025305.1, a genome-scale metabolic model of Acidaminococcus fermentans DSM 20731. It holds 11 reactions and 8 genes.
The model file names no subsystems; reactions are grouped by the subsystem or pathway that their identifiers have in BiGG, VMH, KEGG or MetaCyc, so a group may be only a fragment of its pathway.

1. CoA:apo-[acyl-carrier-protein] pantetheinephosphotransferase (rxn06023_c0), EC 2.7.8.-, 2.7.8.7
   CoA + apo-ACP ⇌ Adenosine 3-5-bisphosphate + ACP  (cytosol)
   Genes: acpS [ACFER_RS08295]

2. ATP:pantothenate 4'-phosphotransferase (rxn12510_c0), EC 2.7.1.33
   ATP + PAN ⇌ ADP + H+ + 4-phosphopantothenate  (cytosol)
   Genes: ACFER_RS08115

3. (R)-4'-Phosphopantothenate:L-cysteine ligase (rxn09177_c0), EC 6.3.2.5
   CTP + L-Cysteine + 4-phosphopantothenate → PPi + CMP + 2 H+ + (R)-4'-Phosphopantothenoyl-L-cysteine  (cytosol)
   Genes: coaBC [ACFER_RS07220]

4. N-[(R)-4'-Phosphopantothenoyl]-L-cysteine carboxy-lyase (rxn02341_c0), EC 4.1.1.36
   H+ + (R)-4'-Phosphopantothenoyl-L-cysteine → CO2 + Phosphopantetheine  (cytosol)
   Genes: coaBC [ACFER_RS07220]

5. ATP:pantetheine-4'-phosphate adenylyltransferase (rxn02175_c0), EC 2.7.7.3
   ATP + Phosphopantetheine ⇌ PPi + Dephospho-CoA  (cytosol)
   Genes: coaD [ACFER_RS07135]

6. ATP:dephospho-CoA 3'-phosphotransferase (rxn00100_c0), EC 2.7.1.24
   ATP + Dephospho-CoA → ADP + CoA + H+  (cytosol)
   Genes: coaE [ACFER_RS02345]

7. (R)-4'-Phosphopantothenate:L-cysteine ligase (rxn12512_c0), EC 6.3.2.5, 6.3.2.51
   ATP + L-Cysteine + 4-phosphopantothenate → PPi + AMP + 2 H+ + (R)-4'-Phosphopantothenoyl-L-cysteine  (cytosol)
   Genes: coaBC [ACFER_RS07220]

8. (R)-Pantoate:NADP+ 2-oxidoreductase (rxn01790_c0), EC 1.1.1.169
   NADP + Pantoate ⇌ NADPH + H+ + 2-Dehydropantoate  (cytosol)
   Genes: ilvC [ACFER_RS00845]

9. 2,3-Dihydroxy-3-methylbutanoate:NADP+ oxidoreductase (isomerizing) (rxn02186_c0), EC 1.1.1.86
   NADPH + H+ + ALCTT ⇌ NADP + 2,3-Dihydroxy-isovalerate  (cytosol)
   Genes: ilvC [ACFER_RS00845]

10. 2,3-Dihydroxy-3-methylbutanoate hydro-lyase (rxn00898_c0), EC 4.2.1.9
   2,3-Dihydroxy-isovalerate → H2O + 3-Methyl-2-oxobutanoate  (cytosol)
   Genes: ACFER_RS10120 and ilvD [ACFER_RS07255] and ilvD [ACFER_RS00435]

11. 5,10-Methylenetetrahydrofolate:3-methyl-2-oxobutanoate hydroxymethyltransferase (rxn00912_c0), EC 2.1.2.11
   H2O + 3-Methyl-2-oxobutanoate + 5-10-Methylenetetrahydrofolate → Tetrahydrofolate + 2-Dehydropantoate  (cytosol)

Genes: coaBC, ACFER_RS10120, ilvD, coaE, coaD, acpS, ACFER_RS08115, ilvC